One subsystem of Model Exported from COBRA Toolbox (hongzhonglu/yeast_GEM_multi_omics_analysis), a genome-scale metabolic model of Saccharomyces cerevisiae S288C: 6 reactions.

1. H2O transport, cytoplasm-Golgi membrane
   H2O (s_0803) <-> H2O (s_2994)  (cytoplasm)

2. phosphate transport, cytoplasm-Golgi membrane
   phosphate (s_1322) <-> phosphate (s_2995)  (cytoplasm)

3. H+ transport, cytoplasm-Golgi membrane
   H+ (s_0794) <-> H+ (s_3146)  (cytoplasm)

4. carbon dioxide transport, cytoplasm-Golgi membrane
   CO2 (s_0456) <-> CO2 (s_3147)  (cytoplasm)

5. ATP transport, cytoplasm-Golgi membrane
   ATP (s_0434) <-> ATP (s_3359)  (cytoplasm)

6. ADP transport, cytoplasm-Golgi membrane
   ADP (s_0394) <-> ADP (s_3360)  (cytoplasm)

Subsystem: Transport [c, gm]